Nucleotide interconversion in Staphylococcus aureus M1224
Subsystem of AGORA2 Staphylococcus aureus M1224, a genome-scale metabolic model of Staphylococcus aureus M1224, version 2.01. It holds 67 reactions and 30 genes.

1. 2,3-Cyclic UMP 3-nucleotidohydrolase, EC 3.1.4.16
   2,3-cyclic UMP(1-) + H2O => 3-UMP(2-) + H+  (cytosol)
   Genes: WWC_RS04545 or WWC_RS08685
   MetaNetX MNXR34

2. 2,3-Cyclic CMP 3-nucleotidohydrolase, EC 3.1.4.16
   2,3-Cyclic CMP + H2O => 3-cmp + H+  (cytosol)
   Genes: WWC_RS08685 or WWC_RS04545
   MetaNetX MNXR35

3. 2,3-Cyclic AMP 3-nucleotidohydrolase, EC 3.1.4.16
   2,3-Cyclic AMP + H2O => 3-AMP(2-) + H+  (cytosol)
   Genes: WWC_RS08685 or WWC_RS04545
   MetaNetX MNXR36

4. 2,3-Cyclic GMP 3-nucleotidohydrolase, EC 3.1.4.16
   2,3-Cyclic GMP + H2O => 3-GMP + H+  (cytosol)
   Genes: WWC_RS04545 or WWC_RS08685
   MetaNetX MNXR37

5. Adenylate Kinase, EC 2.7.4.3
   AMP + ATP <=> 2 ADP  (cytosol)
   Genes: 1169269.3.2134_17.peg
   Rhea 12976; KEGG R00127; MetaNetX MNXR95450

6. adenylate kinase (Inorganic triphosphate), EC 2.7.4.3
   AMP + triphosphate(5-) <=> ADP + Diphosphate  (cytosol)
   Genes: WWC_RS15010
   MetaNetX MNXR480

7. Adentylate Kinase (GTP), EC 2.7.4.10, 2.7.4.4
   AMP + GTP <=> ADP + GDP  (cytosol)
   Genes: 1169269.3.2134_17.peg
   MetaNetX MNXR95452

8. Adenylate Cyclase, EC 4.6.1.1
   ATP => 3,5-cyclic AMP(1-) + Diphosphate  (cytosol)
   Genes: WWC_RS08585 or WWC_RS08585
   Rhea 15392; KEGG R00089; MetaNetX MNXR95444

9. ADPribose Diphosphatase, EC 3.6.1.13
   ADPribose + H2O => AMP + 2 H+ + alpha-D-Ribose 5-phosphate  (cytosol)
   Genes: WWC_RS11155
   MetaNetX MNXR95480

10. 3, 5-Bisphosphate Nucleotidase, EC 3.1.3.7, 3.1.3.97
   H2O + adenosine 3,5-bismonophosphate(4-) => AMP + phosphate  (cytosol)
   Rhea 10043; KEGG R00188; MetaNetX MNXR96321

11. ATPcytidine 5-Phosphotransferase, EC 2.7.1.213, 2.7.1.48
   ATP + Cytidine => ADP + CMP + H+  (cytosol)
   Genes: WWC_RS11705
   Rhea 24677; KEGG R00513; MetaNetX MNXR97041

12. cytidine kinase (GTP), EC 2.7.1.213, 2.7.1.48
   Cytidine + GTP => CMP + GDP + H+  (cytosol)
   Genes: WWC_RS11705
   Rhea 28165; KEGG R00517; MetaNetX MNXR97042

13. Cytidylate Kinase (CMP), EC 2.7.4.14, 2.7.4.25
   ATP + CMP <=> ADP + CDP  (cytosol)
   Genes: WWC_RS11055
   Rhea 11603; KEGG R00512; MetaNetX MNXR97047

14. adenylate kinase (CTP)
   AMP + CTP <=> ADP + CDP  (cytosol)
   Genes: 1169269.3.2134_17.peg

15. Nucleoside-Diphosphate Kinase (ATP:CDP), EC 2.7.4.6
   ATP + CDP <=> ADP + CTP  (cytosol)
   Genes: WWC_RS11015
   Rhea 25240; KEGG R00570; MetaNetX MNXR101936

16. ribonucleoside-triphosphate reductase (CTP), EC 1.17.4.2
   CTP + Reduced thioredoxin => dCTP + H2O + Oxidized thioredoxin  (cytosol)
   Genes: WWC_RS16905
   KEGG R02022; MetaNetX MNXR104076

17. adenylate kinase (dCTP)
   AMP + dCTP <=> ADP + dCDP  (cytosol)
   Genes: 1169269.3.2134_17.peg

18. Cytidylate Kinase (dCMP), EC 2.7.4.13, 2.7.4.14, 2.7.4.25
   ATP + dCMP <=> ADP + dCDP  (cytosol)
   Genes: WWC_RS11055
   Rhea 25097; KEGG R01665; MetaNetX MNXR97053

19. Nucleoside-Diphosphate Kinase (ATP:dCDP), EC 2.7.4.6
   ATP + dCDP <=> ADP + dCTP  (cytosol)
   Genes: WWC_RS11015
   Rhea 27681; KEGG R02326; MetaNetX MNXR101939

20. Ribonucleoside-Diphosphate Reductase (CDP), EC 1.17.4.1
   CDP + Reduced thioredoxin => dCDP + H2O + Oxidized thioredoxin  (cytosol)
   Genes: WWC_RS07485 and WWC_RS07495 and WWC_RS07490
   KEGG R02024; MetaNetX MNXR104064

21. Deoxyuridine Kinase (ATP:Deoxyuridine), EC 2.7.1.145, 2.7.1.21
   ATP + Deoxyuridine => ADP + dUMP + H+  (cytosol)
   Genes: WWC_RS14340
   Rhea 28209; KEGG R02099; MetaNetX MNXR97817

22. Thymidylate Synthase, EC 2.1.1.45
   dUMP + 5,10-Methylenetetrahydrofolate => 7,8-Dihydrofolate + dTMP  (cytosol)
   Genes: 1169269.3.1320_20.peg
   KEGG R02101; MetaNetX MNXR104889

23. DTMP Kinase, EC 2.7.4.12, 2.7.4.13, 2.7.4.9
   ATP + dTMP => ADP + dTDP  (cytosol)
   Genes: WWC_RS06200
   Rhea 13520; KEGG R02094; MetaNetX MNXR97804

24. adenylate kinase (dTTP)
   AMP + dTTP <=> ADP + dTDP  (cytosol)
   Genes: 1169269.3.2134_17.peg

25. Nucleoside-Diphosphate Kinase (ATP:dTDP), EC 2.7.4.6
   ATP + dTDP <=> ADP + dTTP  (cytosol)
   Genes: WWC_RS11015
   Rhea 27685; KEGG R02093; MetaNetX MNXR101937

26. Deoxyuridine Phosphorylase, EC 2.4.2.1, 2.4.2.2, 2.4.2.3, 2.4.2.4
   Deoxyuridine + phosphate <=> 2-Deoxy-D-ribose 1-phosphate + uracil  (cytosol)
   Genes: (WWC_RS14435 or WWC_RS04500) or WWC_RS14425
   Rhea 22827; KEGG R02484; MetaNetX MNXR97818

27. Inosine hydrolase, EC 3.2.2.8
   H2O + Inosine => Hypoxanthine + D-ribose  (cytosol)
   Genes: WWC_RS05020
   MetaNetX MNXR69281

28. Nucleoside-Diphosphate Kinase (ATP:GDP), EC 2.7.4.6
   ATP + GDP <=> ADP + GTP  (cytosol)
   Genes: WWC_RS11015
   Rhea 27689; KEGG R00330; MetaNetX MNXR96119

29. Nucleoside-Diphosphate Kinase (ATP:UDP), EC 2.7.4.6
   ATP + UDP <=> ADP + UTP  (cytosol)
   Genes: 1169269.3.1361_16.peg
   Rhea 25101; KEGG R00156; MetaNetX MNXR101935

30. CTP Synthase (NH3), EC 6.3.4.2
   ATP + Ammonium + UTP => ADP + CTP + 2 H+ + phosphate  (cytosol)
   Genes: WWC_RS14380
   Rhea 16600; KEGG R00571; MetaNetX MNXR96944

31. UTPcytidine 5-phosphotransferase, EC 2.7.1.48
   Cytidine + UTP => CMP + H+ + UDP  (cytosol)
   Genes: WWC_RS11705
   MetaNetX MNXR73672

32. ribonucleoside-triphosphate reductase (UTP), EC 1.17.4.2
   Reduced thioredoxin + UTP => dUTP + H2O + Oxidized thioredoxin  (cytosol)
   Genes: WWC_RS16905
   KEGG R02023; MetaNetX MNXR104079

33. adenylate kinase (dUTP)
   AMP + dUTP <=> ADP + dUDP  (cytosol)
   Genes: 1169269.3.2134_17.peg

34. Nucleoside-Diphosphate Kinase (ATP:dUDP), EC 2.7.4.6
   ATP + dUDP <=> ADP + dUTP  (cytosol)
   Genes: WWC_RS11015
   Rhea 28585; KEGG R02331; MetaNetX MNXR101938

35. Uridine triphosphate:AMP phosphotransferase, EC 2.7.4.10
   AMP + UTP <=> ADP + UDP  (cytosol)
   Genes: 1169269.3.2134_17.peg
   MetaNetX MNXR73615

36. 5-Nucleotidase (AMP), EC 3.1.3.5
   AMP + H2O => Adenosine + phosphate  (cytosol)
   Genes: WWC_RS17505
   Rhea 29378; KEGG R00183; MetaNetX MNXR102037

37. Purine-Nucleoside Phosphorylase (Adenosine), EC 2.4.2.1
   Adenosine + phosphate <=> Adenine + alpha-D-Ribose 1-phosphate  (cytosol)
   Genes: WWC_RS14435 or WWC_RS04500
   Rhea 27645; KEGG R01561; MetaNetX MNXR103343

38. Purine-Nucleoside Phosphorylase (Xanthosine), EC 2.4.2.-, 2.4.2.1
   phosphate + xanthosine <=> alpha-D-Ribose 1-phosphate + Xanthine  (cytosol)
   Genes: WWC_RS04500 or WWC_RS14435
   Rhea 27641; KEGG R02297; MetaNetX MNXR103349

39. Ribonucleoside-Diphosphate Reductase (ADP), EC 1.17.4.1
   ADP + Reduced thioredoxin => dADP + H2O + Oxidized thioredoxin  (cytosol)
   Genes: WWC_RS07485 and WWC_RS07495 and WWC_RS07490
   KEGG R02017; MetaNetX MNXR104060

40. adenylate kinase (dATP)
   AMP + dATP <=> ADP + dADP  (cytosol)
   Genes: 1169269.3.2134_17.peg

41. guanylate kinase (GMPdATP), EC 2.7.4.8
   dATP + GMP <=> dADP + GDP  (cytosol)
   Genes: WWC_RS09710
   MetaNetX MNXR69139

42. Nucleoside-Diphosphate Kinase (ATP:dADP), EC 2.7.4.6
   ATP + dADP <=> ADP + dATP  (cytosol)
   Genes: WWC_RS11015
   Rhea 27677; KEGG R01137; MetaNetX MNXR101940

43. ATP:AMP Phosphotransferase Ec:2.7.4.11
   ATP + dAMP(2-) <=> ADP + dADP  (cytosol)
   Genes: WWC_RS15010
   MetaNetX MNXR68634

44. Ribonucleoside-Diphosphate Reductase (GDP), EC 1.17.4.1
   GDP + Reduced thioredoxin => dGDP + H2O + Oxidized thioredoxin  (cytosol)
   Genes: WWC_RS07490 and WWC_RS07485 and WWC_RS07495
   KEGG R02019; MetaNetX MNXR104062

45. adenylate kinase (dGTP)
   AMP + dGTP <=> ADP + dGDP  (cytosol)
   Genes: 1169269.3.2134_17.peg

46. Deoxyguanylate Kinase (dGMP:ATP), EC 2.7.4.12, 2.7.4.13, 2.7.4.8
   ATP + dGMP <=> ADP + dGDP  (cytosol)
   Genes: WWC_RS09710
   Rhea 12700; KEGG R02090; MetaNetX MNXR97320

47. Nucleoside-Diphosphate Kinase (ATP:dGDP), EC 2.7.4.6
   ATP + dGDP <=> ADP + dGTP  (cytosol)
   Genes: WWC_RS11015
   Rhea 27693; KEGG R01857; MetaNetX MNXR96118

48. Ribonucleoside-Diphosphate Reductase (UDP), EC 1.17.4.1
   Reduced thioredoxin + UDP => dUDP + H2O + Oxidized thioredoxin  (cytosol)
   Genes: WWC_RS07490 and WWC_RS07495 and WWC_RS07485
   KEGG R02018; MetaNetX MNXR104066

49. ribonucleoside-triphosphate reductase (ATP), EC 1.17.4.2
   ATP + Reduced thioredoxin => dATP + H2O + Oxidized thioredoxin  (cytosol)
   Genes: WWC_RS16905
   KEGG R02014; MetaNetX MNXR104070

50. ribonucleoside-triphosphate reductase (GTP), EC 1.17.4.2
   GTP + Reduced thioredoxin => dGTP + H2O + Oxidized thioredoxin  (cytosol)
   Genes: WWC_RS16905
   KEGG R02020; MetaNetX MNXR104073

51. Thymidine Kinase (ATP:Thymidine), EC 2.7.1.145, 2.7.1.21
   ATP + Thymidine => ADP + dTMP + H+  (cytosol)
   Genes: WWC_RS14340
   KEGG R01567; MetaNetX MNXR104885

52. uridylate kinase (UMP), EC 2.7.4.22
   ATP + UMP => ADP + UDP  (cytosol)

53. Adenylosuccinate Synthase, EC 6.3.4.4
   L-aspartate + GTP + IMP => N6-(1,2-Dicarboxyethyl)-AMP + GDP + 2 H+ + phosphate  (cytosol)
   Genes: 1169269.3.2631.peg
   Rhea 15756; KEGG R01135; MetaNetX MNXR95495

54. ITPcytidine 5-phosphotransferase, EC 2.7.4.14
   Cytidine + ITP(3-) => CMP + H+ + IDP(3-)  (cytosol)
   Genes: WWC_RS11055
   MetaNetX MNXR73711

55. Nucleoside-Diphosphate Kinase (ATP:IDP), EC 2.7.4.6
   ATP + IDP(3-) <=> ADP + ITP(3-)  (cytosol)
   Genes: WWC_RS11015
   Rhea 30350; KEGG R00722; MetaNetX MNXR101941

56. Deoxyadenosine Kinase, EC 2.7.1.145, 2.7.1.74, 2.7.1.76
   ATP + 2-deoxyadenosine => ADP + dAMP(2-) + H+  (cytosol)
   Genes: (WWC_RS06635 or WWC_RS06630) and (WWC_RS06635 or WWC_RS06630)
   Rhea 23455; KEGG R02089; MetaNetX MNXR97079

57. 5-Nucleotidase (dAMP), EC 3.1.3.5, 3.1.3.89
   dAMP(2-) + H2O => 2-deoxyadenosine + phosphate  (cytosol)
   Genes: WWC_RS17505
   Rhea 29374; KEGG R02088; MetaNetX MNXR102036

58. Guanylate Kinase (GMP:ATP), EC 2.7.4.8
   ATP + GMP <=> ADP + GDP  (cytosol)
   Genes: WWC_RS09710
   Rhea 20783; KEGG R00332; MetaNetX MNXR100144

59. GMP Reductase, EC 1.7.1.7
   GMP + 2 H+ + NADPH => IMP + NADP+ + Ammonium  (cytosol)
   Genes: 1169269.3.1232.peg
   Rhea 17188; KEGG R01134; MetaNetX MNXR100382

60. IMP Dehydrogenase, EC 1.1.1.205
   H2O + IMP + NAD+ => H+ + NADH + Xanthosine 5-phosphate  (cytosol)
   Genes: 1169269.3.333_21.peg
   Rhea 11711; KEGG R01130; MetaNetX MNXR100830

61. GMP Synthase, EC 6.3.5.2
   ATP + L-glutamine + H2O + Xanthosine 5-phosphate => AMP + L-glutamate + GMP + 2 H+ + Diphosphate  (cytosol)
   Genes: 1169269.3.332_17.peg
   Rhea 11683; KEGG R01231; MetaNetX MNXR100384

62. 5-Nucleotidase (GMP), EC 3.1.3.5
   GMP + H2O => Guanosine + phosphate  (cytosol)
   Genes: WWC_RS17505
   Rhea 27717; KEGG R01227; MetaNetX MNXR100381

63. Guanosine ribohydrolase, EC 3.2.2.1
   Guanosine + H2O => Guanine + D-ribose  (cytosol)
   Genes: WWC_RS05020
   MetaNetX MNXR69180

64. 5-Nucleotidase (XMP), EC 3.1.3.5
   H2O + Xanthosine 5-phosphate => phosphate + xanthosine  (cytosol)
   Genes: WWC_RS17505
   Rhea 28533; KEGG R02719; MetaNetX MNXR102029

65. Xanthosine hydrolase, EC 3.2.2.8
   H2O + xanthosine => D-ribose + Xanthine  (cytosol)
   Genes: WWC_RS05020
   MetaNetX MNXR70077

66. 5-Nucleotidase (dGMP), EC 3.1.3.5, 3.1.3.89
   dGMP + H2O => Deoxyguanosine + phosphate  (cytosol)
   Genes: WWC_RS17505
   Rhea 29382; KEGG R01968; MetaNetX MNXR102038

67. ATP:Deoxyguanosine 5-Phosphotransferase, EC 2.7.1.113
   ATP + Deoxyguanosine => ADP + dGMP + H+  (cytosol)
   Genes: (WWC_RS06630 or WWC_RS06635) and (WWC_RS06635 or WWC_RS06630)
   MetaNetX MNXR1527